Lactobacillus plantarum strain KP (Tjmoutinho/Lactobacillus): Glycine, serine and threonine metabolism
Organism: Lactiplantibacillus plantarum
21 reactions and 30 genes.
The model file names no subsystems; reactions are grouped by the subsystem or pathway that their identifiers have in BiGG, VMH, KEGG or MetaCyc, so a group may be only a fragment of its pathway.

1. ATP:L-aspartate 4-phosphotransferase (rxn00337_c), EC 2.7.2.4
   ATP + L-Aspartate ⇌ ADP + 4-Phospho-L-aspartate  (cytosol)
   Genes: (1590_._287_._peg_._1994 or 1590_._287_._peg_._3219) or 1590_._287_._peg_._235

2. L-Aspartate-4-semialdehyde:NADP+ oxidoreductase (phosphorylating) (rxn01643_c), EC 1.2.1.11
   NADPH + H+ + 4-Phospho-L-aspartate → NADP + Phosphate + L-Aspartate4-semialdehyde  (cytosol)
   Genes: 1590_._287_._peg_._1652 or 1590_._287_._peg_._1652

3. L-Homoserine:NAD+ oxidoreductase (rxn01301_c), EC 1.1.1.3
   NAD + L-Homoserine ⇌ NADH + H+ + L-Aspartate4-semialdehyde  (cytosol)
   Genes: (1590_._287_._peg_._1678 or 1590_._287_._peg_._194) or (1590_._287_._peg_._1678 or 1590_._287_._peg_._194)

4. L-Homoserine:NADP+ oxidoreductase (rxn01302_c), EC 1.1.1.3
   NADP + L-Homoserine ⇌ NADPH + H+ + L-Aspartate4-semialdehyde  (cytosol)
   Genes: (1590_._287_._peg_._1678 or 1590_._287_._peg_._194) or (1590_._287_._peg_._1678 or 1590_._287_._peg_._194)

5. ATP:(R)-glycerate 3-phosphotransferase (rxn01102_c), EC 2.7.1.31
   ATP + Glycerate ⇌ ADP + H+ + 3-Phosphoglycerate  (cytosol)
   Genes: 1590_._287_._peg_._1058

6. 3-Phospho-D-glycerate:NAD+ 2-oxidoreductase (rxn01101_c), EC 1.1.1.95
   NAD + 3-Phosphoglycerate ⇌ NADH + H+ + 3-Phosphonooxypyruvate  (cytosol)
   Genes: 1590_._287_._peg_._1471 or 1590_._287_._peg_._3661 or 1590_._287_._peg_._514

7. 3-Phosphoserine:2-oxoglutarate aminotransferase (rxn02914_c), EC 2.6.1.52
   2-Oxoglutarate + phosphoserine ⇌ L-Glutamate + 3-Phosphonooxypyruvate  (cytosol)
   Genes: 1590_._287_._peg_._513

8. D-Glycerate:NADP+ 2-oxidoreductase (rxn01013_c), EC 1.1.1.79, 1.1.1.81
   NADP + Glycerate ⇌ NADPH + H+ + Hydroxypyruvate  (cytosol)
   Genes: 1590_._287_._peg_._3399 or 1590_._287_._peg_._3399

9. D-Glycerate:NAD+ 2-oxidoreductase (rxn01011_c), EC 1.1.1.26, 1.1.1.29, 1.1.1.81
   NAD + Glycerate ⇌ NADH + H+ + Hydroxypyruvate  (cytosol)
   Genes: 1590_._287_._peg_._3399 or 1590_._287_._peg_._3399 or 1590_._287_._peg_._3399

10. ATP:L-homoserine O-phosphotransferase (rxn01300_c), EC 2.7.1.39
   ATP + L-Homoserine ⇌ ADP + H+ + O-Phospho-L-homoserine  (cytosol)
   Genes: 1590_._287_._peg_._193

11. O-phospho-L-homoserine phosphate-lyase (adding water;L-threonine-forming) (rxn01069_c), EC 4.2.3.1, 4.2.99.2
   H2O + O-Phospho-L-homoserine → Phosphate + L-Threonine  (cytosol)
   Genes: 1590_._287_._peg_._1499

12. L-Arginine:glycine amidinotransferase (rxn00404_c), EC 2.1.4.1
   Glycine + L-Arginine ⇌ Ornithine + Glycocyamine  (cytosol)
   Genes: 1590_._287_._peg_._1628 or 1590_._287_._peg_._850

13. rxn12191 (rxn12191_c), EC 1.1.1.-, 1.1.1.1
   NADP + Choline ⇌ NADPH + H+ + Betaine aldehyde  (cytosol)
   Genes: 1590_._287_._peg_._1242 or 1590_._287_._peg_._1401 or 1590_._287_._peg_._2500 or 1590_._287_._peg_._401 or 1590_._287_._peg_._730

14. choline dehydrogenase (rxn10770_c), EC 1.1.1.1
   NAD + Choline ⇌ NADH + H+ + Betaine aldehyde  (cytosol)
   Genes: 1590_._287_._peg_._1242 or 1590_._287_._peg_._1401 or 1590_._287_._peg_._2500 or 1590_._287_._peg_._401 or 1590_._287_._peg_._730

15. L-cystathionine cysteine-lyase (deaminating; 2-oxobutanoate-forming) (rxn00742_c), EC 4.4.1.1
   H2O + Cystathionine → NH3 + L-Cysteine + 2-Oxobutyrate  (cytosol)
   Genes: 1590_._287_._peg_._468

16. L-serine hydro-lyase (adding hydrogen sulfide, L-cysteine-forming) (rxn05909_c), EC 4.2.1.22
   L-Serine + H+ + H2S ⇌ H2O + L-Cysteine  (cytosol)
   Genes: 1590_._287_._peg_._467

17. D-serine ammonia-lyase (rxn00166_c), EC 4.3.1.18
   D-Serine → NH3 + Pyruvate  (cytosol)
   Genes: 1590_._287_._peg_._1483

18. L-serine ammonia-lyase (rxn00165_c), EC 4.2.1.13, 4.3.1.17, 4.3.1.19
   L-Serine → NH3 + Pyruvate  (cytosol)
   Genes: 1590_._287_._peg_._260 and 1590_._287_._peg_._261

19. 5,10-Methylenetetrahydrofolate:glycine hydroxymethyltransferase (rxn00692_c), EC 2.1.2.1
   H2O + Glycine + 5-10-Methylenetetrahydrofolate ⇌ L-Serine + Tetrahydrofolate  (cytosol)
   Genes: 1590_._287_._peg_._1930

20. L-serine hydro-lyase [adding 1-C-(indol-3-yl)glycerol 3-phosphate; L-tryptophan and glyceraldehyde-3-phosphate-forming] (rxn01964_c), EC 4.2.1.20
   L-Serine + Indoleglycerol phosphate → H2O + L-Tryptophan + Glyceraldehyde3-phosphate  (cytosol)
   Genes: 1590_._287_._peg_._2493 and 1590_._287_._peg_._2494

21. S-aminomethyldihydrolipoylprotein:(6S)-tetrahydrofolate aminomethyltransferase (ammonia-forming) (rxn06600_c), EC 2.1.2.10
   Tetrahydrofolate + S-Aminomethyldihydrolipoylprotein → NH3 + 5-10-Methylenetetrahydrofolate + Dihydrolipolprotein  (cytosol)
   Genes: 1590_._287_._peg_._1532